2-Oxocarboxylic acid metabolism - Listeria monocytogenes Lm60 (serotype 1/2a)
KEGG pathway lmom01210
Organism: Listeria monocytogenes Lm60 (serotype 1/2a) (Prokaryotes > Bacteria > Bacilli > Listeria)
Derived from the reference map by orthology, which does not show that the pathway is active here.
Class: Pathway map

## Valine/isoleucine biosynthesis, pyruvate => valine / 2-oxobutanoate => isoleucine (module M00019, complete in this genome)
Step 1: Pyruvate => (S)-2-Acetolactate. (S)-2-Acetolactate + CO2 <=> 2 Pyruvate (R00226, EC 2.2.1.6). Catalysed by acetolactate synthase I/II/III large subunit: IJ09_15185, IJ09_15295; acetolactate synthase I/III small subunit: IJ09_15290.
Step 2: (S)-2-Acetolactate <=> 3-Hydroxy-3-methyl-2-oxobutanoic acid (R05071, EC 1.1.1.86). Catalysed by ketol-acid reductoisomerase: IJ09_15285.
Step 3: 3-Hydroxy-3-methyl-2-oxobutanoic acid => (R)-2,3-Dihydroxy-3-methylbutanoate. (R)-2,3-Dihydroxy-3-methylbutanoate + NADP+ <=> 3-Hydroxy-3-methyl-2-oxobutanoic acid + NADPH + H+ (R04440, EC 1.1.1.86). Catalysed by ketol-acid reductoisomerase: IJ09_15285.
  Alternative to steps 2-3: (S)-2-Acetolactate => (R)-2,3-Dihydroxy-3-methylbutanoate. (R)-2,3-Dihydroxy-3-methylbutanoate + NADP+ <=> (S)-2-Acetolactate + NADPH + H+ (R04439, EC 1.1.1.86). Catalysed by ketol-acid reductoisomerase: IJ09_15285.
Step 4: (R)-2,3-Dihydroxy-3-methylbutanoate => 3-Methyl-2-oxobutanoic acid. (R)-2,3-Dihydroxy-3-methylbutanoate <=> 3-Methyl-2-oxobutanoic acid + H2O (R04441, EC 4.2.1.9). Catalysed by dihydroxy-acid dehydratase: IJ09_15300.
Step 5: 3-Methyl-2-oxobutanoic acid <=> L-Valine. L-Valine + 2-Oxoglutarate <=> 3-Methyl-2-oxobutanoic acid + L-Glutamate (R01214, EC 2.6.1.42). Catalysed by branched-chain amino acid aminotransferase: IJ09_05400.
Step 6: New starting compound: 2-Oxobutanoate => (S)-2-Aceto-2-hydroxybutanoate. Pyruvate + 2-Oxobutanoate <=> (S)-2-Aceto-2-hydroxybutanoate + CO2 (R08648, EC 2.2.1.6). Catalysed by acetolactate synthase I/II/III large subunit: IJ09_15185, IJ09_15295; acetolactate synthase I/III small subunit: IJ09_15290.
Step 7: (S)-2-Aceto-2-hydroxybutanoate <=> (R)-3-Hydroxy-3-methyl-2-oxopentanoate (R05069, EC 1.1.1.86). Catalysed by ketol-acid reductoisomerase: IJ09_15285.
Step 8: (R)-3-Hydroxy-3-methyl-2-oxopentanoate => (R)-2,3-Dihydroxy-3-methylpentanoate. (R)-2,3-Dihydroxy-3-methylpentanoate + NADP+ <=> (R)-3-Hydroxy-3-methyl-2-oxopentanoate + NADPH + H+ (R05068, EC 1.1.1.86). Catalysed by ketol-acid reductoisomerase: IJ09_15285.
Step 9: (R)-2,3-Dihydroxy-3-methylpentanoate => (S)-3-Methyl-2-oxopentanoic acid. (R)-2,3-Dihydroxy-3-methylpentanoate <=> (S)-3-Methyl-2-oxopentanoic acid + H2O (R05070, EC 4.2.1.9). Catalysed by dihydroxy-acid dehydratase: IJ09_15300.
Step 10: (S)-3-Methyl-2-oxopentanoic acid <=> L-Isoleucine. L-Isoleucine + 2-Oxoglutarate <=> (S)-3-Methyl-2-oxopentanoic acid + L-Glutamate (R02199, EC 2.6.1.42). Catalysed by branched-chain amino acid aminotransferase: IJ09_05400.

## Citrate cycle, first carbon oxidation, oxaloacetate => 2-oxoglutarate (module M00010, complete in this genome)
Step 1: Oxaloacetate + Acetyl-CoA => Citrate. Citrate + CoA <=> Acetyl-CoA + H2O + Oxaloacetate (R00351, EC 2.3.3.5). Catalysed by 2-methylcitrate synthase: IJ09_02155.
Step 2: Citrate => Isocitrate. Citrate <=> cis-Aconitate + H2O (R01325, EC 4.2.1.3). Catalysed by aconitate hydratase A / 2-methylisocitrate dehydratase: IJ09_01775. Then: Isocitrate <=> cis-Aconitate + H2O (R01900, EC 4.2.1.3). Catalysed by aconitate hydratase A / 2-methylisocitrate dehydratase: IJ09_01775. Alternatively: Citrate <=> Isocitrate (R01324, EC 4.2.1.3). Catalysed by aconitate hydratase A / 2-methylisocitrate dehydratase: IJ09_01775.
Step 3: Isocitrate => 2-Oxoglutarate. Isocitrate + NADP+ <=> Oxalosuccinate + NADPH + H+ (R01899, EC 1.1.1.42). Catalysed by isocitrate dehydrogenase: IJ09_02160. Then: Oxalosuccinate <=> 2-Oxoglutarate + CO2 (R00268, EC 1.1.1.42). Catalysed by isocitrate dehydrogenase: IJ09_02160. Alternatively: Isocitrate + NADP+ <=> 2-Oxoglutarate + CO2 + NADPH + H+ (R00267, EC 1.1.1.42). Catalysed by isocitrate dehydrogenase: IJ09_02160.

## Ornithine biosynthesis, glutamate => ornithine (module M00028, complete in this genome)
Step 1: L-Glutamate => N-Acetyl-L-glutamate. Acetyl-CoA + L-Glutamate <=> CoA + N-Acetyl-L-glutamate (R00259, EC 2.3.1.1). Catalysed by glutamate N-acetyltransferase / amino-acid N-acetyltransferase: IJ09_02040.
Step 2: N-Acetyl-L-glutamate => N-Acetyl-L-glutamate 5-phosphate. ATP + N-Acetyl-L-glutamate <=> ADP + N-Acetyl-L-glutamate 5-phosphate (R02649, EC 2.7.2.8). Catalysed by acetylglutamate kinase: IJ09_02045.
Step 3: N-Acetyl-L-glutamate 5-phosphate => N-Acetyl-L-glutamate 5-semialdehyde. N-Acetyl-L-glutamate 5-semialdehyde + Orthophosphate + NADP+ <=> N-Acetyl-L-glutamate 5-phosphate + NADPH + H+ (R03443, EC 1.2.1.38). Catalysed by N-acetyl-gamma-glutamyl-phosphate reductase: IJ09_02035.
Step 4: N-Acetyl-L-glutamate 5-semialdehyde => N-Acetylornithine. N-Acetylornithine + 2-Oxoglutarate <=> N-Acetyl-L-glutamate 5-semialdehyde + L-Glutamate (R02283, EC 2.6.1.11). Catalysed by acetylornithine/N-succinyldiaminopimelate aminotransferase: argD (IJ09_02050).
Step 5: N-Acetylornithine => L-Ornithine. N-Acetylornithine + L-Glutamate <=> L-Ornithine + N-Acetyl-L-glutamate (R02282, EC 2.3.1.35). Catalysed by glutamate N-acetyltransferase / amino-acid N-acetyltransferase: IJ09_02040.

## Leucine biosynthesis, 2-oxoisovalerate => 2-oxoisocaproate (module M00432, complete in this genome)
Step 1: 3-Methyl-2-oxobutanoic acid + Acetyl-CoA => alpha-Isopropylmalate. alpha-Isopropylmalate + CoA <=> Acetyl-CoA + 3-Methyl-2-oxobutanoic acid + H2O (R01213, EC 2.3.3.13). Catalysed by 2-isopropylmalate synthase: IJ09_15280.
Step 2: alpha-Isopropylmalate => (2R,3S)-3-Isopropylmalate. alpha-Isopropylmalate <=> 2-Isopropylmaleate + H2O (R03968, EC 4.2.1.33). Catalysed by 3-isopropylmalate/(R)-2-methylmalate dehydratase large subunit: IJ09_15270; 3-isopropylmalate/(R)-2-methylmalate dehydratase small subunit: leuD (IJ09_15265). Then: (2R,3S)-3-Isopropylmalate <=> 2-Isopropylmaleate + H2O (R04001, EC 4.2.1.33). Catalysed by 3-isopropylmalate/(R)-2-methylmalate dehydratase large subunit: IJ09_15270; 3-isopropylmalate/(R)-2-methylmalate dehydratase small subunit: leuD.
Step 3: (2R,3S)-3-Isopropylmalate => 4-Methyl-2-oxopentanoate. (2R,3S)-3-Isopropylmalate + NAD+ <=> (2S)-2-Isopropyl-3-oxosuccinate + NADH + H+ (R04426, EC 1.1.1.85). Catalysed by 3-isopropylmalate dehydrogenase: IJ09_15275. Then: 4-Methyl-2-oxopentanoate + CO2 <=> (2S)-2-Isopropyl-3-oxosuccinate (R01652). Non-enzymatic.

## Pyruvate oxidation, pyruvate => acetyl-CoA (module M00307, complete in this genome)
Step 1: Pyruvate + Thiamin diphosphate => 2-(alpha-Hydroxyethyl)thiamine diphosphate. Pyruvate + Thiamin diphosphate <=> 2-(alpha-Hydroxyethyl)thiamine diphosphate + CO2 (R00014, EC 1.2.4.1, 2.2.1.6). Catalysed by pyruvate dehydrogenase E1 component subunit alpha: IJ09_05030; pyruvate dehydrogenase E1 component subunit beta: IJ09_05025; acetolactate synthase I/II/III large subunit: IJ09_15185, IJ09_15295; acetolactate synthase I/III small subunit: IJ09_15290.
Step 2: 2-(alpha-Hydroxyethyl)thiamine diphosphate + Enzyme N6-(lipoyl)lysine <=> [Dihydrolipoyllysine-residue acetyltransferase] S-acetyldihydrolipoyllysine + Thiamin diphosphate (R03270, EC 1.2.4.1). Catalysed by pyruvate dehydrogenase E1 component subunit alpha: IJ09_05030; pyruvate dehydrogenase E1 component subunit beta: IJ09_05025.
Step 3: [Dihydrolipoyllysine-residue acetyltransferase] S-acetyldihydrolipoyllysine => Acetyl-CoA + Enzyme N6-(dihydrolipoyl)lysine. Acetyl-CoA + Enzyme N6-(dihydrolipoyl)lysine <=> CoA + [Dihydrolipoyllysine-residue acetyltransferase] S-acetyldihydrolipoyllysine (R02569, EC 2.3.1.12). Catalysed by pyruvate dehydrogenase E2 component (dihydrolipoyllysine-residue acetyltransferase): IJ09_05020.
  Alternative to steps 1-3: Pyruvate => Acetyl-CoA. Pyruvate + CoA + NAD+ <=> Acetyl-CoA + CO2 + NADH + H+ (R00209, EC 1.2.1.104). Catalysed by pyruvate dehydrogenase E1 component subunit alpha: IJ09_05030; pyruvate dehydrogenase E1 component subunit beta: IJ09_05025; dihydrolipoyl dehydrogenase: IJ09_03155, IJ09_05015; pyruvate dehydrogenase E2 component (dihydrolipoyllysine-residue acetyltransferase): IJ09_05020. Alternatively: 2 Reduced ferredoxin + Acetyl-CoA + CO2 + 2 H+ <=> 2 Oxidized ferredoxin + Pyruvate + CoA (R01196, EC 1.2.7.1). Catalysed by pyruvate-ferredoxin/flavodoxin oxidoreductase: IJ09_06185. Alternatively: Pyruvate + CoA + Oxidized flavodoxin <=> Acetyl-CoA + CO2 + Reduced flavodoxin (R10866, EC 1.2.8.1). Catalysed by pyruvate-ferredoxin/flavodoxin oxidoreductase: IJ09_06185.
Step 4: Enzyme N6-(dihydrolipoyl)lysine => Enzyme N6-(lipoyl)lysine. Enzyme N6-(dihydrolipoyl)lysine + NAD+ <=> Enzyme N6-(lipoyl)lysine + NADH + H+ (R07618, EC 1.8.1.4). Catalysed by dihydrolipoyl dehydrogenase: IJ09_03155, IJ09_05015.

## Isoleucine biosynthesis, pyruvate => 2-oxobutanoate (module M00535, partly present)
Step 1: Pyruvate => (R)-2-Methylmalate. Reaction R07399. No gene is listed for this step.
Step 2: (R)-2-Methylmalate => 2-Methylmaleate. (R)-2-Methylmalate <=> 2-Methylmaleate + H2O (R03896, EC 4.2.1.35). Catalysed by 3-isopropylmalate/(R)-2-methylmalate dehydratase large subunit: IJ09_15270; 3-isopropylmalate/(R)-2-methylmalate dehydratase small subunit: leuD.
Step 3: 2-Methylmaleate => D-erythro-3-Methylmalate. 2-Methylmaleate + H2O <=> D-erythro-3-Methylmalate (R03898, EC 4.2.1.35). Catalysed by 3-isopropylmalate/(R)-2-methylmalate dehydratase large subunit: IJ09_15270; 3-isopropylmalate/(R)-2-methylmalate dehydratase small subunit: leuD.
Step 4: D-erythro-3-Methylmalate => 2-Oxobutanoate. 2-Oxobutanoate + CO2 + NADH + H+ <=> D-erythro-3-Methylmalate + NAD+ (R00994, EC 1.1.1.85). Catalysed by 3-isopropylmalate dehydrogenase: IJ09_15275.

## Further reactions
  L-Aspartate => 4-Phospho-L-aspartate. ATP + L-Aspartate <=> ADP + 4-Phospho-L-aspartate (R00480, EC 2.7.2.4). Catalysed by aspartate kinase: IJ09_02825, IJ09_04160, IJ09_12940.
  4-Phospho-L-aspartate => L-Aspartate 4-semialdehyde. L-Aspartate 4-semialdehyde + Orthophosphate + NADP+ <=> 4-Phospho-L-aspartate + NADPH + H+ (R02291, EC 1.2.1.11). Catalysed by aspartate-semialdehyde dehydrogenase: IJ09_02820.
  Links 2-Oxoglutarate + L-Phenylalanine and L-Glutamate + Phenylpyruvate. L-Phenylalanine + 2-Oxoglutarate <=> Phenylpyruvate + L-Glutamate (R00694, EC 2.6.1.1). Catalysed by aspartate aminotransferase: IJ09_00345.
  Links 2-Oxoglutarate + L-Tyrosine and L-Glutamate + 3-(4-Hydroxyphenyl)pyruvate. L-Tyrosine + 2-Oxoglutarate <=> 3-(4-Hydroxyphenyl)pyruvate + L-Glutamate (R00734, EC 2.6.1.1). Catalysed by aspartate aminotransferase: IJ09_00345.
  2-Oxoglutarate => Succinyl-CoA. 2-Oxoglutarate + CoA + NAD+ <=> Succinyl-CoA + CO2 + NADH + H+ (R08549, EC 1.2.1.105). Catalysed by dihydrolipoyl dehydrogenase: IJ09_03155, IJ09_05015.
  2-Oxoadipate => Glutaryl-CoA. 2-Oxoadipate + CoA + NAD+ <=> Glutaryl-CoA + CO2 + NADH + H+ (R01933, EC 1.2.1.-). Catalysed by dihydrolipoyl dehydrogenase: IJ09_03155, IJ09_05015.
  (S)-2-Acetolactate => (R)-Acetoin. (S)-2-Acetolactate <=> (R)-Acetoin + CO2 (R02948, EC 4.1.1.5). Catalysed by acetolactate decarboxylase: IJ09_15255.
  3-Methyl-2-oxobutanoic acid => 2-Methylpropanoyl-CoA. 3-Methyl-2-oxobutanoic acid + CoA + NAD+ <=> 2-Methylpropanoyl-CoA + CO2 + NADH + H+ (R01210, EC 1.2.1.25). Catalysed by 2-oxoisovalerate dehydrogenase E1 component subunit alpha: IJ09_03150; 2-oxoisovalerate dehydrogenase E1 component subunit beta: IJ09_03145; dihydrolipoyl dehydrogenase: IJ09_03155, IJ09_05015; 2-oxoisovalerate dehydrogenase E2 component (dihydrolipoyl transacylase): IJ09_03140.
  2-Oxobutanoate <=> (S)-2-Aminobutanoate. (S)-2-Aminobutanoate + 2-Oxoglutarate <=> 2-Oxobutanoate + L-Glutamate (R10991, EC 2.6.1.42). Catalysed by branched-chain amino acid aminotransferase: IJ09_05400.
  (S)-3-Methyl-2-oxopentanoic acid => (S)-2-Methylbutanoyl-CoA. (S)-3-Methyl-2-oxopentanoic acid + CoA + NAD+ <=> (S)-2-Methylbutanoyl-CoA + CO2 + NADH + H+ (R03171, EC 1.2.1.25). Catalysed by 2-oxoisovalerate dehydrogenase E1 component subunit alpha: IJ09_03150; 2-oxoisovalerate dehydrogenase E1 component subunit beta: IJ09_03145; dihydrolipoyl dehydrogenase: IJ09_03155, IJ09_05015; 2-oxoisovalerate dehydrogenase E2 component (dihydrolipoyl transacylase): IJ09_03140.
  Oxaloacetate <=> L-Aspartate. L-Aspartate + 2-Oxoglutarate <=> Oxaloacetate + L-Glutamate (R00355, EC 2.6.1.1). Catalysed by aspartate aminotransferase: IJ09_00345.
  alpha-Isopropylmalate => (2R,3S)-3-Isopropylmalate. (2R,3S)-3-Isopropylmalate <=> alpha-Isopropylmalate (R10170, EC 4.2.1.33). Catalysed by 3-isopropylmalate/(R)-2-methylmalate dehydratase large subunit: IJ09_15270; 3-isopropylmalate/(R)-2-methylmalate dehydratase small subunit: leuD.
  (2R,3S)-3-Isopropylmalate => 4-Methyl-2-oxopentanoate. (2R,3S)-3-Isopropylmalate + NAD+ <=> 4-Methyl-2-oxopentanoate + CO2 + NADH + H+ (R10052, EC 1.1.1.85). Catalysed by 3-isopropylmalate dehydrogenase: IJ09_15275.
  4-Methyl-2-oxopentanoate <=> L-Leucine. L-Leucine + 2-Oxoglutarate <=> 4-Methyl-2-oxopentanoate + L-Glutamate (R01090, EC 2.6.1.42). Catalysed by branched-chain amino acid aminotransferase: IJ09_05400.
  4-Methyl-2-oxopentanoate => 3-Methylbutanoyl-CoA. 4-Methyl-2-oxopentanoate + CoA + NAD+ <=> 3-Methylbutanoyl-CoA + CO2 + NADH + H+ (R01651, EC 1.2.1.25). Catalysed by 2-oxoisovalerate dehydrogenase E1 component subunit alpha: IJ09_03150; 2-oxoisovalerate dehydrogenase E1 component subunit beta: IJ09_03145; dihydrolipoyl dehydrogenase: IJ09_03155, IJ09_05015; 2-oxoisovalerate dehydrogenase E2 component (dihydrolipoyl transacylase): IJ09_03140.
  2-(2'-Methylthio)ethylmalic acid <=> 3-(2'-Methylthio)ethylmalic acid (R08620, EC 4.2.1.170). Catalysed by 3-isopropylmalate/(R)-2-methylmalate dehydratase large subunit: IJ09_15270.
  Links 2-Oxo-5-methylthiopentanoic acid and Homomethionine. 2-Oxo-5-methylthiopentanoic acid + L-Amino acid <=> Homomethionine + 2-Oxo acid (R08622, EC 2.6.1.-). Catalysed by branched-chain amino acid aminotransferase: IJ09_05400.
  2-(3'-Methylthio)propylmalic acid <=> 3-(3'-Methylthio)propylmalic acid (R08624, EC 4.2.1.170). Catalysed by 3-isopropylmalate/(R)-2-methylmalate dehydratase large subunit: IJ09_15270.
  Links 2-Oxo-6-methylthiohexanoic acid and Dihomomethionine. 2-Oxo-6-methylthiohexanoic acid + L-Amino acid <=> Dihomomethionine + 2-Oxo acid (R08626, EC 2.6.1.-). Catalysed by branched-chain amino acid aminotransferase: IJ09_05400.
  2-(4'-Methylthio)butylmalic acid <=> 3-(4'-Methylthio)butylmalic acid (R08628, EC 4.2.1.170). Catalysed by 3-isopropylmalate/(R)-2-methylmalate dehydratase large subunit: IJ09_15270.
  2-(5'-Methylthio)pentylmalic acid <=> 3-(5'-Methylthio)pentylmalic acid (R08634, EC 4.2.1.170). Catalysed by 3-isopropylmalate/(R)-2-methylmalate dehydratase large subunit: IJ09_15270.
  2-(6'-Methylthio)hexylmalic acid <=> 3-(6'-Methylthio)hexylmalic acid (R08641, EC 4.2.1.170). Catalysed by 3-isopropylmalate/(R)-2-methylmalate dehydratase large subunit: IJ09_15270.
  2-(7'-Methylthio)heptylmalic acid <=> 3-(7'-Methylthio)heptylmalic acid (R08645, EC 4.2.1.170). Catalysed by 3-isopropylmalate/(R)-2-methylmalate dehydratase large subunit: IJ09_15270.

## Modules complete in this genome
  Valine/isoleucine biosynthesis, pyruvate => valine / 2-oxobutanoate => isoleucine (M00019)
  Ornithine biosynthesis, glutamate => ornithine (M00028)
  Citrate cycle, first carbon oxidation, oxaloacetate => 2-oxoglutarate (M00010)
  Leucine biosynthesis, 2-oxoisovalerate => 2-oxoisocaproate (M00432)
  Pyruvate oxidation, pyruvate => acetyl-CoA (M00307)
